One subsystem of Lactobacillus casei Lpc-37 (Tjmoutinho/Lactobacillus), a genome-scale metabolic model of Lacticaseibacillus casei: 6 reactions and 3 genes.
The model file names no subsystems; reactions are grouped by the subsystem or pathway that their identifiers have in BiGG, VMH, KEGG or MetaCyc, so a group may be only a fragment of its pathway.

reaction | equation | compartment | EC | gene rule | PMID
chenodeoxycholoyltaurine amidohydrolase | H2O + Taurochenodeoxycholate <=> Taurine + Chenodiol | cytosol | 3.5.1.24, 3.5.1.74 | 1051656_._3_._peg_._1252 or 1051656_._3_._peg_._454 | -
Taurocholate amidohydrolase | H2O + Taurocholate <=> Taurine + Cholate | cytosol | 3.5.1.24 | 1051656_._3_._peg_._1252 or 1051656_._3_._peg_._454 | -
Glycocholate amidohydrolase | H2O + Glycocholate <=> Glycine + Cholate | cytosol | 3.5.1.24 | 1051656_._3_._peg_._1252 or 1051656_._3_._peg_._454 | -
Glycochenodeoxycholate amidohydrolase | H2O + Glycochenodeoxycholate <=> Glycine + Chenodiol | cytosol | 3.5.1.24 | 1051656_._3_._peg_._1252 or 1051656_._3_._peg_._454 | -
3alpha,7alpha,12alpha-trihydroxy-5beta-cholanoyl-CoA:propanoyl-CoA C-acyltransferase | Propionyl-CoA + Choloyl-CoA <=> CoA + 3alpha,7alpha,12alpha-Trihydroxy-5beta-24-oxocholestanoyl-CoA | cytosol | 2.3.1.176 | 1051656_._3_._peg_._1927 | -
Propanoyl-CoA:acetyl-CoA C-acyltransferase | Propionyl-CoA + Chenodeoxycholoyl-CoA <=> CoA + 3alpha,7alpha-Dihydroxy-5beta-24-oxocholestanoyl-CoA | cytosol | 2.3.1.176 | 1051656_._3_._peg_._1927 | -

Genes: 1051656_._3_._peg_._1252, 1051656_._3_._peg_._454, 1051656_._3_._peg_._1927

Subsystem: Primary bile acid biosynthesis